Model Exported from COBRA Toolbox (emilpaulitz/PCM): Oxidative phosphate pentose cycle
Organism: an organism or community that the file does not name
8 reactions and 20 genes.

1. alpha-D-Glucose 6-phosphate ketol-isomerase, EC 5.3.1.9, 5.1.3.15
   alpha-D-Glucose 6-phosphate ⇌ 2 H+, proton + beta-D-glucose 6-phosphate  (chloroplast)
   Genes: LOC115709294 or LOC115711259 or lcl_NC_044370.1_prot_XP_030495459.1_2503

2. D-xylulose-5-phosphate:thiamin diphosphate glycolaldehydetransferase;, EC 2.2.1.1
   ThPP, Thiamine pyrophosphate + 2 H+, proton + Xylulose 5-phosphate ⇌ Glyceraldehyde 3-phosphate + alpha,beta-Dihydroxyethyl-TPP  (chloroplast)
   Genes: LOC115705596 or lcl_NC_044371.1_prot_XP_030488830.1_2427 or lcl_NC_044371.1_prot_XP_030488832.1_2442

3. sedoheptulose-7-phosphate:D-glyceraldehyde-3-phosphate glyceronetransferase, EC 2.2.1.2
   2 H+, proton + Glyceraldehyde 3-phosphate + Sedoheptulose 7-phosphate ⇌ D-Fructose 6-phosphate + Erythrose 4-phosphate  (chloroplast)
   Genes: LOC115712571 or lcl_NC_044373.1_prot_XP_030496730.1_1298

4. alpha-D-Glucose 6-phosphate ketol-isomerase, EC 5.3.1.9
   alpha-D-Glucose 6-phosphate ⇌ D-Fructose 6-phosphate  (chloroplast)
   Genes: LOC115709294 or LOC115711259 or lcl_NC_044370.1_prot_XP_030495459.1_2503

5. D-sedoheptulose-7-phosphate:thiamin diphosphate glycolaldehydetransferase, EC 2.2.1.1
   ThPP, Thiamine pyrophosphate + 2 H+, proton + Sedoheptulose 7-phosphate ⇌ D-Ribose 5-phosphate + alpha,beta-Dihydroxyethyl-TPP  (chloroplast)
   Genes: LOC115705596 or lcl_NC_044371.1_prot_XP_030488830.1_2427 or lcl_NC_044371.1_prot_XP_030488832.1_2442

6. D-ribose-5-phosphate aldose-ketose-isomerase, EC 5.3.1.6
   D-Ribose 5-phosphate ⇌ Ribulose 5-phosphate  (chloroplast)
   Genes: LOC115718581

7. D-Ribulose-5-phosphate 3-epimerase, EC 5.1.3.1
   Ribulose 5-phosphate ⇌ Xylulose 5-phosphate  (chloroplast)
   Genes: LOC115709910 or lcl_NC_044372.1_prot_XP_030494025.1_2034 or lcl_NC_044372.1_prot_XP_030494026.1_2035

8. beta-D-glucose-6-phosphate:NADP+ 1-oxoreductase, EC 1.1.1.49
   NADP+ + beta-D-glucose 6-phosphate → NADPH + H+, proton + Glucono-delta-lactone-6-phosphate  (chloroplast)
   Genes: LOC115698909 or LOC115719345 or LOC115724757 or lcl_NC_044377.1_prot_XP_030509955.1_2085 or lcl_NC_044377.1_prot_XP_030509956.1_2087 or lcl_NC_044377.1_prot_XP_030509957.1_2084 or lcl_NC_044377.1_prot_XP_030509958.1_2086 or lcl_NC_044379.1_prot_XP_030481970.1_1379

Genes: LOC115718581, LOC115709910, lcl_NC_044372.1_prot_XP_030494025.1_2034, lcl_NC_044372.1_prot_XP_030494026.1_2035, LOC115698909, LOC115719345, LOC115724757, lcl_NC_044377.1_prot_XP_030509955.1_2085, lcl_NC_044377.1_prot_XP_030509956.1_2087, lcl_NC_044377.1_prot_XP_030509957.1_2084, lcl_NC_044377.1_prot_XP_030509958.1_2086, lcl_NC_044379.1_prot_XP_030481970.1_1379, LOC115709294, LOC115711259, lcl_NC_044370.1_prot_XP_030495459.1_2503, LOC115705596, lcl_NC_044371.1_prot_XP_030488830.1_2427, lcl_NC_044371.1_prot_XP_030488832.1_2442, LOC115712571, lcl_NC_044373.1_prot_XP_030496730.1_1298